One subsystem of GCA_000156175.1 (dienerlab/2026_strain_course), a genome-scale metabolic model of an organism or community that the file does not name: 6 reactions and 1 gene.

1. Isocitrate:NAD+ oxidoreductase (decarboxylating), EC 1.1.1.87, 1.1.1.286
   NAD + Isocitrate -> CO2 + NADH + 2-Oxoglutarate  (cytosol)
   Genes: GG692711_1_273

2. (1R,2S)-1-hydroxybutane-1,2,4-tricarboxylate:NAD+ oxidoreductase (decarboxylating), EC 1.1.1.87, 1.1.1.286
   NAD + Homoisocitrate -> CO2 + NADH + 2-Oxoadipate  (cytosol)
   Genes: GG692711_1_273

3. (1R,2S)-1-hydroxybutane-1,2,4-tricarboxylate:NAD+ oxidoreductase (decarboxylating), EC 1.1.1.87, 1.1.1.286
   NAD + Homoisocitrate <-> H+ + NADH + Oxaloglutarate  (cytosol)
   Genes: GG692711_1_273

4. (1R,2S)-1-hydroxybutane-1,2,4-tricarboxylate:NAD+ oxidoreductase (decarboxylating), EC 1.1.1.87, 1.1.1.286
   H+ + Oxaloglutarate -> CO2 + 2-Oxoadipate  (cytosol)
   Genes: GG692711_1_273

5. Isocitrate:NAD+ oxidoreductase (decarboxylating), EC 1.1.1.87, 1.1.1.286
   NAD + D-threo-Isocitric acid -> CO2 + NADH + 2-Oxoglutarate  (cytosol)
   Genes: GG692711_1_273

6. Isocitrate:NAD+ oxidoreductase (decarboxylating), EC 1.1.1.87, 1.1.1.286
   NAD + D-erythro-Isocitric acid -> CO2 + NADH + 2-Oxoglutarate  (cytosol)
   Genes: GG692711_1_273

Subsystem: coenzyme B biosynthesis